28129.60 (emmamglass/PATHGENN): Purine metabolism
Organism: Prevotella denticola
70 reactions and 67 genes.
The model file names no subsystems; reactions are grouped by the subsystem or pathway that their identifiers have in BiGG, VMH, KEGG or MetaCyc, so a group may be only a fragment of its pathway.
The model names genes by KEGG entries, such as mmet:MCMEM_1083. These are probably homologs, not this organism's own genes.

1. 3.6.4.9-RXN (rxn38233_c), EC 3.6.1.15, 3.6.1.3, 3.6.1.5
   H2O + ATP => ADP + Phosphate + H+  (cytosol)
   Genes: mmet:MCMEM_1083 or mii:BTJ40_19350 or mana:MAMMFC1_02834 or pdn:HMPREF9137_1654

2. Phosphoribosylaminoimidazole-Succinocarboxamide Synthetase (rxn37546_c), EC 6.3.2.6
   5'-Phosphoribosyl-4-carboxy-5-aminoimidazole + ATP + L-Aspartate => SAICAR + ADP + Phosphate + 2 H+  (cytosol)
   Genes: pdn:HMPREF9137_0104

3. 6-N-(1,2-Dicarboxyethyl)Amp Amp-Lyase (rxn35698_c), EC 4.3.2.2
   SAICAR <=> AICAR + Fumarate  (cytosol)
   Genes: pdn:HMPREF9137_0243

4. 6-N-(1,2-dicarboxyethyl)AMP AMP-lyase (rxn27708_c), EC 4.3.2.2
   Adenylosuccinate <=> AMP + Fumarate  (cytosol)
   Genes: pdn:HMPREF9137_0243

5. 10-Formyltetrahydrofolate:5'-phosphoribosyl-5-amino-4- (rxn27692_c), EC 2.1.2.3
   10-Formyltetrahydrofolate + AICAR <=> FAICAR + Tetrahydrofolate  (cytosol)
   Genes: pdn:HMPREF9137_0045 or alq:C7Y71_005445

6. Phosphoribosylglycinamide Formyltransferase (rxn32750_c), EC 2.1.2.2
   10-Formyltetrahydrofolate + GAR <=> H+ + Tetrahydrofolate + N-Formyl-GAR  (cytosol)
   Genes: pdn:HMPREF9137_1299

7. Phosphoribosylformylglycinamidine Synthase (rxn32174_c), EC 6.3.5.3
   H2O + ATP + L-Glutamine + N-Formyl-GAR => ADP + Phosphate + L-Glutamate + H+ + 5'-Phosphoribosylformylglycinamidine  (cytosol)
   Genes: pdn:HMPREF9137_0839

8. Phosphoribosylformylglycinamidine Cyclo-Ligase (rxn32851_c), EC 6.3.3.1
   5'-Phosphoribosylformylglycinamidine + ATP <=> AIR + ADP + Phosphate + H+  (cytosol)
   Genes: clt:CM240_2724 or pdn:HMPREF9137_2337

9. IMP 1,2-hydrolase (decyclizing) (rxn30710_c), EC 2.1.2.3, 3.5.4.10
   FAICAR => H2O + IMP  (cytosol)
   Genes: pdn:HMPREF9137_0045 or alq:C7Y71_005445

10. IMP dehydrogenase (rxn27944_c), EC 1.1.1.205
   IMP + H2O + NAD <=> XMP + NADH + H+  (cytosol)
   Genes: pdn:HMPREF9137_0247 or agg:C1N71_11735

11. Xanthosine 5'-Phosphate Phosphohydrolase (rxn33762_c), EC 3.1.3.5
   H2O + XMP => Xanthosine + Phosphate  (cytosol)
   Genes: aru:ASPU41_09015 or fll:EI427_21450 or pdn:HMPREF9137_1223 or pdn:HMPREF9137_1749 or ble:BleG1_3371 or dun:FDZ78_08885 or pdn:HMPREF9137_0037

12. Gmp Synthetase (rxn27919_c), EC 6.3.4.1, 6.3.5.2
   ATP + NH3 + XMP => PPi + AMP + 3 H+ + GMP  (cytosol)
   Genes: pdn:HMPREF9137_1452

13. Guanylate Kinase (rxn32176_c), EC 2.7.4.8
   GMP + ATP + H+ <=> ADP + GDP  (cytosol)
   Genes: pdn:HMPREF9137_0829

14. 5'-AMP nucleotidase (rxn30908_c), EC 3.1.3.5
   H2O + GMP <=> Guanosine + Phosphate  (cytosol)
   Genes: aru:ASPU41_09015 or fll:EI427_21450 or pdn:HMPREF9137_1223 or pdn:HMPREF9137_1749 or ble:BleG1_3371 or dun:FDZ78_08885 or pdn:HMPREF9137_0037

15. GMP synthase (rxn38134_c), EC 6.3.5.2
   H2O + ATP + L-Glutamine + XMP => PPi + AMP + L-Glutamate + 3 H+ + GMP  (cytosol)
   Genes: pdn:HMPREF9137_1452

16. 5'-AMP nucleotidase (rxn30907_c), EC 3.1.3.5, 3.1.3.99
   H2O + IMP <=> Inosine + Phosphate  (cytosol)
   Genes: aru:ASPU41_09015 or fll:EI427_21450 or pdn:HMPREF9137_1223 or pdn:HMPREF9137_1749 or ble:BleG1_3371 or dun:FDZ78_08885 or pdn:HMPREF9137_0037

17. ADENYLOSUCCINATE-SYNTHASE-RXN (rxn27686_c), EC 6.3.4.4
   GTP + L-Aspartate + IMP => Phosphate + GDP + 2 H+ + Adenylosuccinate  (cytosol)
   Genes: pdn:HMPREF9137_1169

18. Adenylate Cyclase, Nucleus (rxn35429_c), EC 4.6.1.1
   ATP => cAMP + PPi + H+  (cytosol)
   Genes: cyc:PCC7424_5004 or aba:Acid345_2395 or len:LEP3755_10520 or marb:CJ263_19585 or bof:FQV39_14950 or rhl:LPU83_pLPU83d0820 or sesp:BN6_11700

19. Adenosine 3',5'-Phosphate 5'-Nucleotidohydrolase, Nucleus (rxn35432_c), EC 3.1.4.17, 3.1.4.53
   H2O + cAMP => AMP + H+  (cytosol)
   Genes: nbv:T478_0418

20. Guanylate Cyclase, Nucleus (rxn35443_c), EC 4.6.1.1, 4.6.1.2
   GTP => cGMP + PPi + H+  (cytosol)
   Genes: cyc:PCC7424_5004 or aba:Acid345_2395 or len:LEP3755_10520 or marb:CJ263_19585 or bof:FQV39_14950 or rhl:LPU83_pLPU83d0820 or sesp:BN6_11700

21. Sulfate Adenylyltransferase (rxn33490_c), EC 2.7.7.4
   APS + PPi => Sulfate + ATP  (cytosol)
   Genes: swd:Swoo_1687 or nde:NIDE0411 or sno:Snov_3279 or mfn:Ga0123462_0407 or aar:Acear_2132 or fer:FNB15_04195 or bra:BRADO1063

22. Adenylylsulfate Kinase (rxn27688_c), EC 2.7.1.25
   ATP + APS <=> 3-phosphoadenylylsulfate + ADP + H+  (cytosol)
   Genes: nde:NIDE0411 or sno:Snov_3279 or aar:Acear_2132 or fer:FNB15_04195 or bra:BRADO1063

23. 5'-Nucleotidase (rxn31973_c), EC 3.1.3.5
   H2O + AMP => Phosphate + Adenosine  (cytosol)
   Genes: aru:ASPU41_09015 or fll:EI427_21450 or pdn:HMPREF9137_1223 or pdn:HMPREF9137_1749 or ble:BleG1_3371 or dun:FDZ78_08885 or pdn:HMPREF9137_0037

24. ADENOSINE-KINASE-RXN (rxn38020_c), EC 2.7.1.20, 2.7.1.74
   Adenosine + ATP => AMP + ADP + H+  (cytosol)
   Genes: pdn:HMPREF9137_1216 or pdn:HMPREF9137_1215

25. Purine Nucleoside Phosphorylase (rxn30188_c), EC 2.4.2.1
   Phosphate + Adenosine <=> Adenine + Ribose 1-phosphate  (cytosol)
   Genes: pdn:HMPREF9137_1194

26. Adenine aminohydrolase (rxn00926_c), EC 3.5.4.2
   Adenine + H2O + H+ <=> HYXN + NH3  (cytosol)
   Genes: rhg:EXZ61_06460

27. Hypoxanthine Phosphoribosyltransferase (rxn32969_c), EC 2.4.2.8
   PRPP + HYXN => PPi + H+ + IMP  (cytosol)
   Genes: pdn:HMPREF9137_0050

28. Inosine:Phosphate Alpha-D-Ribosyltransferase (rxn01358_c), EC 2.4.2.1, 2.4.2.15
   HYXN + Ribose 1-phosphate => Phosphate + Inosine  (cytosol)
   Genes: pdn:HMPREF9137_1194

29. Deoxyinosine:orthophosphate ribosyltransferase (rxn01985_c), EC 2.4.2.1, 2.4.2.4
   HYXN + deoxyribose-1-phosphate => Deoxyinosine + Phosphate  (cytosol)
   Genes: pdn:HMPREF9137_1194

30. ADENPRIBOSYLTRAN-RXN (rxn38024_c), EC 2.4.2.7, 2.4.2.8
   PRPP + Adenine => PPi + AMP + H+  (cytosol)
   Genes: pdn:HMPREF9137_0050 or pdn:HMPREF9137_0585

31. Deoxyadenosine:orthophosphate ribosyltransferase (rxn01859_c), EC 2.4.2.1
   Adenine + deoxyribose-1-phosphate => Phosphate + Deoxyadenosine  (cytosol)
   Genes: pdn:HMPREF9137_1194

32. ATP:deoxyadenosine 5'-phosphotransferase (rxn01508_c), EC 2.7.1.76
   Deoxyadenosine + ATP <=> dAMP + ADP + H+  (cytosol)
   Genes: pdn:HMPREF9137_1216 or pdn:HMPREF9137_1215

33. 2'-Deoxyadenosine 5'-monophosphate phosphohydrolase (rxn33474_c), EC 3.1.3.5
   H2O + dAMP => Phosphate + Deoxyadenosine  (cytosol)
   Genes: aru:ASPU41_09015 or fll:EI427_21450 or pdn:HMPREF9137_1223 or pdn:HMPREF9137_1749 or ble:BleG1_3371 or dun:FDZ78_08885 or pdn:HMPREF9137_0037

34. Atp:Damp Phosphotransferase (rxn32473_c), EC 2.7.4.11, 2.7.4.3
   ATP + H+ + dAMP <=> ADP + dADP  (cytosol)
   Genes: pdn:HMPREF9137_0049

35. 2'-Deoxyadenosine 5'-diphosphate:oxidized-thioredoxin (rxn30428_c), EC 1.17.4.1
   ADP + trdrd <=> H2O + dADP + trdox  (cytosol)
   Genes: erm:EYR00_05710 or pdn:HMPREF9137_0548 or pdn:HMPREF9137_0547 or pdn:HMPREF9137_2495

36. dATP:pyruvate 2-O-phosphotransferase (rxn35439_c), EC 2.7.1.40
   Phosphoenolpyruvate + H+ + dADP <=> Pyruvate + dATP  (cytosol)
   Genes: pdn:HMPREF9137_0096

37. GTP:pyruvate 2-O-phosphotransferase (rxn35442_c), EC 2.7.1.40
   GDP + Phosphoenolpyruvate + H+ <=> Pyruvate + GTP  (cytosol)
   Genes: pdn:HMPREF9137_0096

38. dATP:pyruvate O2-phosphotransferase (rxn35430_c), EC 2.7.1.40
   Phosphoenolpyruvate + H+ + dGDP <=> Pyruvate + dGTP  (cytosol)
   Genes: pdn:HMPREF9137_0096

39. 2'-Deoxyguanosine 5'-triphosphate diphosphohydrolase (rxn32974_c), EC 3.6.1.-, 3.6.1.19
   H2O + dGTP => PPi + 2 H+ + dGMP  (cytosol)
   Genes: bvu:BVU_2575 or pdn:HMPREF9137_0575

40. Dgmp Phosphotransferase (rxn32939_c), EC 2.7.4.12, 2.7.4.8
   dGMP + ATP + H+ <=> ADP + dGDP  (cytosol)
   Genes: pdn:HMPREF9137_0829

41. 2'-Deoxyguanosine 5'-diphosphate:oxidized-thioredoxin (rxn30429_c), EC 1.17.4.1
   GDP + trdrd <=> H2O + dGDP + trdox  (cytosol)
   Genes: erm:EYR00_05710 or pdn:HMPREF9137_0548 or pdn:HMPREF9137_0547 or pdn:HMPREF9137_2495

42. 2'-Deoxyguanosine 5'-monophosphate phosphohydrolase (rxn32378_c), EC 3.1.3.5
   H2O + dGMP => Deoxyguanosine + Phosphate  (cytosol)
   Genes: aru:ASPU41_09015 or fll:EI427_21450 or pdn:HMPREF9137_1223 or pdn:HMPREF9137_1749 or ble:BleG1_3371 or dun:FDZ78_08885 or pdn:HMPREF9137_0037

43. dGTP triphosphohydrolase (rxn01352_c), EC 3.1.5.1
   H2O + dGTP <=> Deoxyguanosine + H+ + Triphosphate  (cytosol)
   Genes: pdn:HMPREF9137_0356

44. Xanthosine:Orthophosphate Ribosyltransferase (rxn33382_c), EC 2.4.2.-, 2.4.2.1
   XAN + Ribose 1-phosphate => Phosphate + Xanthosine  (cytosol)
   Genes: pdn:HMPREF9137_1194

45. Purine Nucleoside Phosphorylase (rxn30189_c), EC 2.4.2.1, 2.4.2.15
   Guanine + Ribose 1-phosphate => Phosphate + Guanosine  (cytosol)
   Genes: pdn:HMPREF9137_1194

46. APS:ATP adenylyltransferase (rxn35431_c), EC 2.7.7.53
   ATP + APS => AppppA + Sulfate + H+  (cytosol)
   Genes: phh:AFB00_01140

47. ADP:ATP adenylyltransferase (rxn35428_c), EC 2.7.7.53
   ATP + ADP => Phosphate + H+ + AppppA  (cytosol)
   Genes: phh:AFB00_01140

48. Diphosphate 5-Phospho-Alpha-D-Ribosyltransferase (rxn32386_c), EC 2.4.2.22, 2.4.2.7, 2.4.2.8
   Guanine + PRPP => PPi + H+ + GMP  (cytosol)
   Genes: pdn:HMPREF9137_0050 or pdn:HMPREF9137_0585 or pdn:HMPREF9137_1046

49. 1-(5'-Phosphoribosyl)-5-Amino-4-Imidazolecarboxamide:Pyrophosphate Phosphoribosyltransferase (rxn03039_c), EC 2.4.2.7
   5-Amino-4-imidazolecarboxyamide + PRPP => AICAR + PPi + H+  (cytosol)
   Genes: pdn:HMPREF9137_0585

50. Deoxyguanosine:orthophosphate ribosyltransferase (rxn01446_c), EC 2.4.2.1, 2.4.2.4
   Guanine + deoxyribose-1-phosphate => Phosphate + Deoxyguanosine  (cytosol)
   Genes: pdn:HMPREF9137_1194

51. 2'-Deoxyinosine-5'-triphosphate pyrophosphohydrolase (rxn02518_c), EC 3.6.1.-, 3.6.1.19
   dITP + H2O => dIMP + PPi + 2 H+  (cytosol)
   Genes: bvu:BVU_2575 or pdn:HMPREF9137_0575

52. XTP pyrophosphohydrolase (rxn01962_c), EC 3.6.1.-, 3.6.1.19, 3.6.1.66
   XTP + H2O => PPi + 2 H+ + XMP  (cytosol)
   Genes: bvu:BVU_2575 or pdn:HMPREF9137_0575

53. GTP diphosphohydrolase (diphosphate-forming) (rxn33568_c), EC 3.6.1.19, 3.6.1.8
   H2O + GTP => PPi + 2 H+ + GMP  (cytosol)
   Genes: bvu:BVU_2575 or pdn:HMPREF9137_0575

54. Inosine 5'-triphosphate pyrophosphohydrolase (rxn32148_c), EC 3.6.1.-, 3.6.1.19, 3.6.1.8
   H2O + ITP => PPi + 2 H+ + IMP  (cytosol)
   Genes: bvu:BVU_2575 or pdn:HMPREF9137_0575

55. Adp-Ribose Pyrophosphatase (rxn28560_c), EC 3.6.1.-, 3.6.1.13, 3.6.1.21
   ADPribose + H2O => AMP + 2 H+ + ribose-5-phosphate  (cytosol)
   Genes: pdn:HMPREF9137_1496

56. Adenylokinase (rxn27685_c), EC 2.7.4.3
   ATP + AMP + H+ <=> 2 ADP  (cytosol)
   Genes: pdn:HMPREF9137_0049

57. Gtp Diphosphokinase (rxn33193_c), EC 2.7.6.5
   ATP + GTP <=> Guanosine 5'-triphosphate,3'-diphosphate + AMP + 2 H+  (cytosol)
   Genes: pdn:HMPREF9137_2374 or pdn:HMPREF9137_1744

58. Guanosine-5'-Triphosphate,3'-Diphosphate Pyrophosphatase (rxn33412_c), EC 3.6.1.11, 3.6.1.40
   H2O + Guanosine 5'-triphosphate,3'-diphosphate => Phosphate + H+ + Guanosine 3',5'-bis(diphosphate)  (cytosol)
   Genes: tav:G4V39_10830

59. Guanosine-3',5'-bis(diphosphate) 3'-pyrophosphohydrolase (rxn33062_c), EC 3.1.7.2
   Guanosine 3',5'-bis(diphosphate) + H2O => PPi + GDP  (cytosol)
   Genes: pdn:HMPREF9137_2374 or ral:Rumal_2551 or pdn:HMPREF9137_1744

60. 2',3'-Cyclic GMP 3'-nucleotidohydrolase (rxn19339_c), EC 3.1.4.16
   2',3'-Cyclic GMP + H2O <=> Gp + H+  (cytosol)
   Genes: pdn:HMPREF9137_1400

61. 3'-nucleotidase (GMP) (rxn17765_c), EC 3.1.3.6
   H2O + Gp => Phosphate + Guanosine  (cytosol)
   Genes: pdn:HMPREF9137_1400

62. 2',3'-Cyclic AMP 3'-nucleotidohydrolase (rxn19338_c), EC 3.1.4.16
   2',3'-Cyclic AMP + H2O <=> 3'-AMP + H+  (cytosol)
   Genes: pdn:HMPREF9137_1400

63. 3'-Adenosine monophosphate phosphohydrolase (rxn17763_c), EC 3.1.3.6
   H2O + 3'-AMP => Phosphate + Adenosine  (cytosol)
   Genes: pdn:HMPREF9137_1400

64. Allantoinase (rxn19141_c), EC 3.5.2.5
   (S)-(+)-allantoin + H2O => Allantoate + H+  (cytosol)
   Genes: pcr:Pcryo_1919

65. Glutamine Ribosylpyrophosphate 5-Phosphate Amidotransferase (rxn28100_c), EC 2.4.2.14
   H2O + L-Glutamine + PRPP => PPi + L-Glutamate + H+ + 5-Phosphoribosylamine  (cytosol)
   Genes: pdn:HMPREF9137_1360

66. Phosphoribosylglycinamide Synthetase (rxn27916_c), EC 6.3.4.13
   5-Phosphoribosylamine + ATP + Glycine => GAR + ADP + Phosphate + H+  (cytosol)
   Genes: pdn:HMPREF9137_1239

67. Guanine Deaminase (rxn33256_c), EC 3.5.4.3
   H2O + H+ + Guanine => NH3 + XAN  (cytosol)
   Genes: pdn:HMPREF9137_0216

68. Xmp:Pyrophosphate Phosphoribosyltransferase (rxn33365_c), EC 2.4.2.22, 2.4.2.8
   XAN + PRPP => PPi + H+ + XMP  (cytosol)
   Genes: pdn:HMPREF9137_0050 or pdn:HMPREF9137_1046

69. 5-carboxyamino-1-(5-phospho-D-ribosyl)imidazole carboxymutase (rxn05115_c), EC 5.4.99.18
   5'-Phosphoribosyl-4-carboxy-5-aminoimidazole => 5-phosphoribosyl-5-carboxyaminoimidazole + H+  (cytosol)
   Genes: pdn:HMPREF9137_0512

70. ATP:carbamate phosphotransferase (rxn00114_c), EC 2.7.2.2
   ATP + CO2 + NH3 => ADP + 2 H+ + Carbamoylphosphate  (cytosol)

Genes: pdn:HMPREF9137_1216, pdn:HMPREF9137_1215, mmet:MCMEM_1083, mii:BTJ40_19350, mana:MAMMFC1_02834, pdn:HMPREF9137_1654, pdn:HMPREF9137_1239, rhg:EXZ61_06460, pdn:HMPREF9137_0104, pdn:HMPREF9137_0829, pdn:HMPREF9137_0247, agg:C1N71_11735, cyc:PCC7424_5004, aba:Acid345_2395, len:LEP3755_10520, marb:CJ263_19585, bof:FQV39_14950, rhl:LPU83_pLPU83d0820, sesp:BN6_11700, swd:Swoo_1687, nde:NIDE0411, sno:Snov_3279, mfn:Ga0123462_0407, aar:Acear_2132, fer:FNB15_04195, bra:BRADO1063, aru:ASPU41_09015, fll:EI427_21450, pdn:HMPREF9137_1223, pdn:HMPREF9137_1749, ble:BleG1_3371, dun:FDZ78_08885, pdn:HMPREF9137_0037, phh:AFB00_01140, erm:EYR00_05710, pdn:HMPREF9137_0548, pdn:HMPREF9137_0547, pdn:HMPREF9137_2495, pdn:HMPREF9137_0050, pdn:HMPREF9137_0585, pdn:HMPREF9137_1046, clt:CM240_2724, pdn:HMPREF9137_2337, pdn:HMPREF9137_0243, nbv:T478_0418, pdn:HMPREF9137_1299, pdn:HMPREF9137_1452, pdn:HMPREF9137_1194, bvu:BVU_2575, pdn:HMPREF9137_0575, pdn:HMPREF9137_1496, pdn:HMPREF9137_0096, pdn:HMPREF9137_0049, pdn:HMPREF9137_0356, pdn:HMPREF9137_0839, pdn:HMPREF9137_2374, ral:Rumal_2551, pdn:HMPREF9137_1744, pdn:HMPREF9137_1400, pcr:Pcryo_1919, pdn:HMPREF9137_1360, pdn:HMPREF9137_0216, tav:G4V39_10830, pdn:HMPREF9137_1169, pdn:HMPREF9137_0512, pdn:HMPREF9137_0045, alq:C7Y71_005445